G61_carveme (liaochen1988/Deep_learning_metabolomics_Sergei): Nucleotide Salvage Pathway
Organism: an organism or community that the file does not name
57 reactions and 23 genes.
The model file names no subsystems; reactions are grouped by the subsystem or pathway that their identifiers have in BiGG, VMH, KEGG or MetaCyc, so a group may be only a fragment of its pathway.

1. Adenylate kinase, EC 2.7.4.3
   AMP + ATP <=> 2 ADP  (cytosol)
   Genes: GCOGNHGI_01406
   Rhea 12973, 12974; KEGG R00127; MetaNetX MNXR95450

2. Adentylate kinase (GTP), EC 2.7.4.10, 2.7.4.4
   AMP + GTP <=> ADP + GDP  (cytosol)
   Genes: GCOGNHGI_01406
   Rhea 29863, 29864; MetaNetX MNXR95452

3. Adenosine kinase, EC 2.7.1.20, 2.7.1.74
   Adenosine + ATP => ADP + AMP + H+  (cytosol)
   Genes: GCOGNHGI_01406
   Rhea 20824, 20825; KEGG R00185; MetaNetX MNXR95456

4. ADPribose diphosphatase, EC 3.6.1.13
   ADPribose + H2O => AMP + 2 H+ + Alpha-D-Ribose 5-phosphate  (cytosol)
   Genes: GCOGNHGI_00413 or GCOGNHGI_00870
   MetaNetX MNXR95480

5. Adenine phosphoribosyltransferase, EC 2.4.2.7, 2.4.2.8
   Adenine + 5-Phospho-alpha-D-ribose 1-diphosphate => AMP + Diphosphate  (cytosol)
   Genes: GCOGNHGI_00737
   Rhea 16609, 16610; KEGG R00190; MetaNetX MNXR95482

6. Ap4A synthetase, EC 2.7.7
   2 ATP + H+ => P1,P4-Bis(5'-adenosyl) tetraphosphate + Diphosphate  (cytosol)
   Genes: GCOGNHGI_01443
   Rhea 34935, 34936; MetaNetX MNXR95858

7. Ap4A hydrolase, EC 3.6.1.41
   P1,P4-Bis(5'-adenosyl) tetraphosphate + H2O => 2 ADP + 2 H+  (cytosol)
   Rhea 24252, 24253; KEGG R00125; MetaNetX MNXR95856

8. ATP amine hydrolysis (spontaneous), EC 3.5.4.17, 3.5.4.18
   ATP + H2O + H+ => ITP + Ammonium  (cytosol)
   Genes: none (spontaneous)
   Rhea 13037, 13038; KEGG R00088; MetaNetX MNXR96130

9. Adentylate kinase (ITP)
   AMP + ITP <=> ADP + IDP  (cytosol)
   Genes: GCOGNHGI_01406
   Rhea 29867, 29868; MetaNetX MNXR95453

10. Nucleoside triphosphate pyrophosphorylase (itp), EC 3.6.1.-, 3.6.1.8, 3.6.1.9
   H2O + ITP => H+ + IMP + Diphosphate  (cytosol)
   Genes: GCOGNHGI_01286
   Rhea 29399, 29400; KEGG R00720; MetaNetX MNXR102056

11. Cytosine deaminase, EC 3.5.4.1
   Cytosine + H2O + H+ => Ammonium + Uracil  (cytosol)
   Genes: GCOGNHGI_02002
   Rhea 20605, 20606; KEGG R00974; MetaNetX MNXR96927

12. Uracil phosphoribosyltransferase, EC 2.4.2.9
   5-Phospho-alpha-D-ribose 1-diphosphate + Uracil => Diphosphate + UMP  (cytosol)
   Genes: GCOGNHGI_01176
   Rhea 13017, 13018; KEGG R00966; MetaNetX MNXR105142

13. 5'-nucleotidase (UMP), EC 3.1.3.5
   H2O + UMP => Phosphate + Uridine  (cytosol)
   Genes: GCOGNHGI_01635
   Rhea 29359, 29360; KEGG R00963; MetaNetX MNXR102032

14. UMP kinase, EC 2.7.4.14, 2.7.4.22, 2.7.4.4
   ATP + UMP <=> ADP + UDP  (cytosol)
   Genes: GCOGNHGI_00729
   Rhea 24400, 24401; KEGG R00158; MetaNetX MNXR105118

15. Cytidylate kinase (CMP), EC 2.7.4.14, 2.7.4.25
   ATP + CMP <=> ADP + CDP  (cytosol)
   Genes: GCOGNHGI_00729
   Rhea 11600, 11601; KEGG R00512; MetaNetX MNXR97047

16. Ribonucleoside-diphosphate reductase (CDP), EC 1.17.4.1
   CDP + Reduced thioredoxin => DCDP + H2O + Oxidized thioredoxin  (cytosol)
   Genes: GCOGNHGI_01933
   KEGG R02024; MetaNetX MNXR104064

17. Cytidylate kinase (dCMP), EC 2.7.4.13, 2.7.4.14, 2.7.4.25
   ATP + DCMP <=> ADP + DCDP  (cytosol)
   Genes: GCOGNHGI_00729
   Rhea 25094, 25095; KEGG R01665; MetaNetX MNXR97053

18. Nucleoside-diphosphate kinase (ATP:dCDP), EC 2.7.4.6
   ATP + DCDP <=> ADP + DCTP  (cytosol)
   Rhea 27678, 27679; KEGG R02326; MetaNetX MNXR101939

19. Deoxyguanylate kinase (dGMP:ATP), EC 2.7.4.12, 2.7.4.13, 2.7.4.8
   ATP + DGMP <=> ADP + DGDP  (cytosol)
   Genes: GCOGNHGI_01630
   Rhea 12697, 12698; KEGG R02090; MetaNetX MNXR97320

20. Diguanylate cyclase
   2 GTP => Cyclic diguanosine monophosphate + 2 Diphosphate  (cytosol)
   Genes: GCOGNHGI_00498 or GCOGNHGI_00887 or GCOGNHGI_01448
   MetaNetX MNXR97353

21. GTP amine hydrolysis (spontaneous)
   GTP + H2O + H+ => Ammonium + XTP  (cytosol)
   Genes: none (spontaneous)
   MetaNetX MNXR100459

22. Nucleoside triphosphate pyrophosphorylase (xtp), EC 3.6.1.-, 3.6.1.66
   H2O + XTP => H+ + Diphosphate + Xanthosine 5'-phosphate  (cytosol)
   Genes: GCOGNHGI_01286
   Rhea 28610, 28611; KEGG R02720; MetaNetX MNXR102051

23. Insosine kinase, EC 2.7.1.73
   ATP + Inosine => ADP + H+ + IMP  (cytosol)
   Rhea 21140, 21141; KEGG R01131; MetaNetX MNXR100845

24. Linear diguanylate phosphodiesterase
   5-Phosphoguanylyl(3->5)guanosine + H2O => 2 GMP + H+  (cytosol)
   MetaNetX MNXR101036

25. Guanylate kinase (GMP:ATP), EC 2.7.4.8
   ATP + GMP <=> ADP + GDP  (cytosol)
   Genes: GCOGNHGI_01630
   Rhea 20780, 20781; KEGG R00332; MetaNetX MNXR100144

26. Nucleoside-diphosphate kinase (ATP:UDP), EC 2.7.4.6
   ATP + UDP <=> ADP + UTP  (cytosol)
   Rhea 25098, 25099; KEGG R00156; MetaNetX MNXR101935

27. Ribonucleoside triphosphate reductase  UTP, EC 1.17.4.2
   Reduced thioredoxin + UTP => DUTP + H2O + Oxidized thioredoxin  (cytosol)
   Genes: GCOGNHGI_01933
   KEGG R02023; MetaNetX MNXR104079

28. DUTP diphosphatase, EC 3.6.1.-, 3.6.1.23, 3.6.1.9
   DUTP + H2O => DUMP + H+ + Diphosphate  (cytosol)
   Genes: GCOGNHGI_01807
   Rhea 10248, 10249; KEGG R02100; MetaNetX MNXR97822

29. 5'-nucleotidase (dUMP), EC 3.1.3.5, 3.1.3.89
   DUMP + H2O => Deoxyuridine + Phosphate  (cytosol)
   Genes: GCOGNHGI_01635
   Rhea 29355, 29356; KEGG R02102; MetaNetX MNXR102028

30. Deoxyuridine kinase (ATP:Deoxyuridine), EC 2.7.1.145, 2.7.1.21
   ATP + Deoxyuridine => ADP + DUMP + H+  (cytosol)
   Rhea 28206, 28207; KEGG R02099; MetaNetX MNXR97817

31. Thymidylate synthase, EC 2.1.1.45
   DUMP + 5,10-Methylenetetrahydrofolate => 7,8-Dihydrofolate + DTMP  (cytosol)
   Genes: GCOGNHGI_01455
   Rhea 12104, 12105; KEGG R02101; MetaNetX MNXR104889

32. DTMP kinase, EC 2.7.4.12, 2.7.4.13, 2.7.4.9
   ATP + DTMP <=> ADP + DTDP  (cytosol)
   Genes: GCOGNHGI_01212
   Rhea 13517, 13518; KEGG R02094; MetaNetX MNXR97804

33. RE2954
   DTDP + H+ + Phosphoenolpyruvate => DTTP + Pyruvate  (cytosol)

34. 5'-nucleotidase (dTMP), EC 3.1.3.35, 3.1.3.5, 3.1.3.89
   DTMP + H2O => Phosphate + Thymidine  (cytosol)
   Genes: GCOGNHGI_01635
   Rhea 11080, 11081; KEGG R01569; MetaNetX MNXR102035

35. Thymidine phosphorylase, EC 2.4.2.2, 2.4.2.4
   Phosphate + Thymidine <=> 2-Deoxy-D-ribose 1-phosphate + Thymine  (cytosol)
   Rhea 16037, 16038; KEGG R01570; MetaNetX MNXR104887

36. Purine-nucleoside phosphorylase (Deoxyinosine), EC 2.4.2.1, 2.4.2.4
   Deoxyinosine + Phosphate <=> 2-Deoxy-D-ribose 1-phosphate + Hypoxanthine  (cytosol)
   Rhea 27750, 27751; KEGG R02748; MetaNetX MNXR103348

37. Hypoxanthine phosphoribosyltransferase (Hypoxanthine), EC 2.4.2.8
   Hypoxanthine + 5-Phospho-alpha-D-ribose 1-diphosphate => IMP + Diphosphate  (cytosol)
   Genes: GCOGNHGI_01469
   Rhea 17973, 17974; KEGG R01132; MetaNetX MNXR100752

38. Ribonucleoside-triphosphate reductase (UTP) (flavodoxin)
   Flavodoxin (reduced) - obsolete + UTP => DUTP + Flavodoxin (oxidized) - obsolete + H2O  (cytosol)
   Genes: GCOGNHGI_00398 or (GCOGNHGI_00397 and GCOGNHGI_00398)
   MetaNetX MNXR104080

39. Nicotinate-nucleotide adenylyltransferase, EC 2.7.7.1, 2.7.7.18
   ATP + H+ + Nicotinate D-ribonucleotide <=> Deamino-NAD+ + Diphosphate  (cytosol)
   Rhea 22860, 22861; KEGG R03005; MetaNetX MNXR101978

40. 5'-nucleotidase (dGMP), EC 3.1.3.5, 3.1.3.89
   DGMP + H2O => Deoxyguanosine + Phosphate  (cytosol)
   Rhea 29379, 29380; KEGG R01968; MetaNetX MNXR102038

41. Purine-nucleoside phosphorylase (Guanosine), EC 2.4.2.1, 2.4.2.15
   Guanosine + Phosphate <=> Guanine + Alpha-D-Ribose 1-phosphate  (cytosol)
   Rhea 13233, 13234; KEGG R02147; MetaNetX MNXR103345

42. Guanine phosphoribosyltransferase, EC 2.4.2.22, 2.4.2.7, 2.4.2.8
   Guanine + 5-Phospho-alpha-D-ribose 1-diphosphate => GMP + Diphosphate  (cytosol)
   Genes: GCOGNHGI_00737 or GCOGNHGI_01469
   Rhea 25424, 25425; KEGG R01229; MetaNetX MNXR100409

43. Ribonucleoside-diphosphate reductase (ADP), EC 1.17.4.1
   ADP + Reduced thioredoxin => DADP + H2O + Oxidized thioredoxin  (cytosol)
   Genes: GCOGNHGI_01933
   KEGG R02017; MetaNetX MNXR104060

44. Deoxyadenylate kinase, EC 2.7.4.11, 2.7.4.13, 2.7.4.3
   ATP + DAMP <=> ADP + DADP  (cytosol)
   Genes: GCOGNHGI_01406
   Rhea 23100, 23101; KEGG R01547; MetaNetX MNXR96117

45. Ribonucleoside-diphosphate reductase (GDP), EC 1.17.4.1
   GDP + Reduced thioredoxin => DGDP + H2O + Oxidized thioredoxin  (cytosol)
   Genes: GCOGNHGI_01933
   KEGG R02019; MetaNetX MNXR104062

46. Ribonucleoside-diphosphate reductase (UDP), EC 1.17.4.1
   Reduced thioredoxin + UDP => DUDP + H2O + Oxidized thioredoxin  (cytosol)
   Genes: GCOGNHGI_01933
   KEGG R02018; MetaNetX MNXR104066

47. Ribonucleoside triphosphate reductase  ATP, EC 1.17.4.2
   ATP + Reduced thioredoxin => DATP + H2O + Oxidized thioredoxin  (cytosol)
   Genes: GCOGNHGI_01933
   KEGG R02014; MetaNetX MNXR104070

48. DATP amine hydrolysis (spontaneous)
   DATP + H2O + H+ => DITP(4-) + Ammonium  (cytosol)
   Genes: none (spontaneous)
   MetaNetX MNXR97174

49. Nucleoside triphosphate pyrophosphorylase (ditp), EC 3.6.1.-, 3.6.1.66
   DITP(4-) + H2O => DIMP C10H12N4O7P + H+ + Diphosphate  (cytosol)
   Genes: GCOGNHGI_01286
   Rhea 28342, 28343; KEGG R03531; MetaNetX MNXR102050

50. 5'-nucleotidase (dIMP)
   DIMP C10H12N4O7P + H2O => Deoxyinosine + Phosphate  (cytosol)
   Rhea 29383, 29384; MetaNetX MNXR102031

51. Nucleoside triphosphate pyrophosphorylase (datp), EC 3.6.1.19, 3.6.1.9
   DATP + H2O => DAMP + H+ + Diphosphate  (cytosol)
   Genes: GCOGNHGI_00251
   Rhea 28334, 28335; MetaNetX MNXR97173

52. Ribonucleoside-triphosphate reductase (ATP) (flavodoxin)
   ATP + Flavodoxin (reduced) - obsolete => DATP + Flavodoxin (oxidized) - obsolete + H2O  (cytosol)
   Genes: GCOGNHGI_00398 or (GCOGNHGI_00397 and GCOGNHGI_00398)
   MetaNetX MNXR104071

53. Ribonucleoside triphosphate reductase  GTP, EC 1.17.4.2
   GTP + Reduced thioredoxin => DGTP + H2O + Oxidized thioredoxin  (cytosol)
   Genes: GCOGNHGI_01933
   KEGG R02020; MetaNetX MNXR104073

54. Ribonucleoside-triphosphate reductase (GTP) (flavodoxin)
   Flavodoxin (reduced) - obsolete + GTP => DGTP + Flavodoxin (oxidized) - obsolete + H2O  (cytosol)
   Genes: GCOGNHGI_00398 or (GCOGNHGI_00397 and GCOGNHGI_00398)
   MetaNetX MNXR104074

55. Ribonucleoside triphosphate reductase  CTP, EC 1.17.4.2
   CTP + Reduced thioredoxin => DCTP + H2O + Oxidized thioredoxin  (cytosol)
   Genes: GCOGNHGI_01933
   KEGG R02022; MetaNetX MNXR104076

56. Ribonucleoside-triphosphate reductase (CTP) (flavodoxin)
   CTP + Flavodoxin (reduced) - obsolete => DCTP + Flavodoxin (oxidized) - obsolete + H2O  (cytosol)
   Genes: GCOGNHGI_00398 or (GCOGNHGI_00397 and GCOGNHGI_00398)
   MetaNetX MNXR104077

57. Xanthine phosphoribosyltransferase, EC 2.4.2.22, 2.4.2.8
   5-Phospho-alpha-D-ribose 1-diphosphate + Xanthine => Diphosphate + Xanthosine 5'-phosphate  (cytosol)
   Genes: GCOGNHGI_00858
   Rhea 10800, 10801; KEGG R02142; MetaNetX MNXR105243